blankName (saracardoso/Metabolic_Models): Carnitine shuttle (peroxisomal)
Organism: Homo sapiens
8 reactions and 7 genes.

- L-carnitine [cytosol] + malonyl-carnitin [peroxisome] => L-carnitine [peroxisome] + malonyl-carnitin [cytosol]. MAR03027, no gene assigned. PMID 14598172, 18406340, 6361812, 8132483, 1735445, 1988962, 2351134, 2355017, 7892212. Closed in the default model.
- L-carnitine [cytosol] + O-propanoylcarnitine [peroxisome] <=> L-carnitine [peroxisome] + O-propanoylcarnitine [cytosol]. MAR03035, encoded by SLC25A20 or SLC25A29.
- CoA + O-propanoylcarnitine <=> L-carnitine + propanoyl-CoA in the peroxisome. MAR03037 (EC 2.3.1.137), encoded by CRAT. PMID 2351134, 12562770.
- CoA + malonyl-carnitin => L-carnitine + malonyl-CoA in the peroxisome. MAR03028 (EC 2.3.1.21), encoded by CPT1A or CPT1C or CPT1B. PMID 1735445, 1988962, 2355017, 6361812, 7892212. Closed in the default model.
- L-carnitine [cytosol] + O-acetylcarnitine [peroxisome] => L-carnitine [peroxisome] + O-acetylcarnitine [cytosol]. MAR03029, encoded by CRAT. PMID 14598172, 1735445, 18406340, 1988962, 2351134, 2355017, 6361812, 7892212, 8132483. Closed in the default model.
- CoA + O-acetylcarnitine => acetyl-CoA + L-carnitine in the peroxisome. MAR03030 (EC 2.3.1.7), encoded by CRAT. PMID 2351134, 12562770, 14598172, 2351134, 6361812, 8132483. Closed in the default model.
- L-carnitine [cytosol] + L-octanoylcarnitine [peroxisome] => L-carnitine [peroxisome] + L-octanoylcarnitine [cytosol]. MAR03033, encoded by SLC25A20 or SLC25A29. PMID 14598172, 18406340, 6361812, 8132483, 1735445, 1988962, 2351134, 2355017, 7892212. Closed in the default model.
- CoA + L-octanoylcarnitine => L-carnitine + octanoyl-CoA in the peroxisome. MAR03034 (EC 2.3.1.137), encoded by CROT. PMID 1735445, 1988962, 2355017, 6361812, 7892212. Closed in the default model.

Genes: CPT1A, CPT1C, CPT1B, CRAT, SLC25A20, SLC25A29, CROT